One subsystem of Model Exported from COBRA Toolbox (davinsaviro/21soilGEMs), a genome-scale metabolic model of an organism or community that the file does not name: 28 reactions and 33 genes.

- H2O + NAD+ <-> AMP + Nicotinamide D-ribonucleotide in the cytoplasm. NAD+ phosphohydrolase, encoded by Cau_ji_chr_0327 or Cau_ji_chr_2251. Included by getKEGGModelForOrganism (using HMMs)
- ATP + Nicotinamide D-ribonucleotide <-> NAD+ + Diphosphate in the cytoplasm. ATP:nicotinamide-nucleotide adenylyltransferase, encoded by Cau_ji_chr_0085. Included by getKEGGModelForOrganism (using HMMs)
- H2O + Nicotinamide D-ribonucleotide -> Ammonia + Nicotinate D-ribonucleotide in the cytoplasm. nicotinamide-D-ribonucleotide amidohydrolase, encoded by Cau_ji_chr_2240 or Cau_ji_chr_3096. Included by getKEGGModelForOrganism (using HMMs)
- ADP + Orthophosphate + Diphosphate + Nicotinate D-ribonucleotide <-> H2O + ATP + H+ + 5-Phospho-alpha-D-ribose 1-diphosphate + Nicotinate in the cytoplasm. 5-phospho-alpha-D-ribose 1-diphosphate:nicotinate ligase (ADP, diphosphate-forming), encoded by Cau_ji_chr_0752. Included by getKEGGModelForOrganism (using HMMs)
- CO2 + Diphosphate + Nicotinate D-ribonucleotide <-> 5-Phospho-alpha-D-ribose 1-diphosphate + Quinolinate in the cytoplasm. Nicotinate-nucleotide:pyrophosphate phosphoribosyltransferase (carboxylating), encoded by Cau_ji_chr_0524. Included by getKEGGModelForOrganism (using HMMs)
- 2 H2O + Orthophosphate + Quinolinate <-> Glycerone phosphate + Iminoaspartate in the cytoplasm. glycerone phosphate:iminosuccinate alkyltransferase (cyclizing), encoded by Cau_ji_chr_0527. Included by getKEGGModelForOrganism (using HMMs)
- Oxygen + L-Aspartate <-> Hydrogen peroxide + Iminoaspartate in the cytoplasm. L-aspartate:oxygen oxidoreductase, encoded by Cau_ji_chr_0526. Included by getKEGGModelForOrganism (using HMMs)
- NADP+ + L-Aspartate <-> NADPH + H+ + Iminoaspartate in the cytoplasm. L-aspartate:NADP+ oxidoreductase (deaminating), encoded by Cau_ji_chr_0694. Included by getKEGGModelForOrganism (using HMMs)
- NAD+ + L-Aspartate <-> NADH + H+ + Iminoaspartate in the cytoplasm. L-aspartate:NAD+ oxidoreductase (deaminating), encoded by Cau_ji_chr_0694. Included by getKEGGModelForOrganism (using HMMs)
- H2O + NADP+ + Nicotinate <-> NADPH + H+ + 6-Hydroxynicotinate in the cytoplasm. nicotinate:NADP+ 6-oxidoreductase (hydroxylating), encoded by Cau_ji_chr_1021 or Cau_ji_chr_3960. Included by getKEGGModelForOrganism (using HMMs)
- H2O + Nicotinate + 2 Ferricytochrome <-> 2 H+ + 2 Ferrocytochrome + 6-Hydroxynicotinate in the cytoplasm. nicotinate:cytochrome 6-oxidoreductase (hydroxylating), encoded by Cau_ji_chr_3101 or Cau_ji_chr_3960 or Cau_ji_chr_4208 or Cau_ji_chr_3102. Included by getKEGGModelForOrganism (using HMMs)
- H2O + Deamino-NAD+ <-> AMP + Nicotinate D-ribonucleotide in the cytoplasm. Deamino-NAD+ nucleotidohydrolase, encoded by Cau_ji_chr_0327 or Cau_ji_chr_2251. Included by getKEGGModelForOrganism (using HMMs)
- ATP + Nicotinate D-ribonucleotide <-> Diphosphate + Deamino-NAD+ in the cytoplasm. ATP:nicotinamide-nucleotide adenylyltransferase, encoded by Cau_ji_chr_0085. Included by getKEGGModelForOrganism (using HMMs)
- H2O + ATP + L-Glutamine + Deamino-NAD+ <-> NAD+ + Diphosphate + AMP + L-Glutamate in the cytoplasm. Deamido-NAD+:L-glutamine amido-ligase (AMP-forming), encoded by Cau_ji_chr_4481. Included by getKEGGModelForOrganism (using HMMs)
- H2O + Nicotinate D-ribonucleotide -> Orthophosphate + Nicotinate D-ribonucleoside in the cytoplasm. nicotinate D-ribonucleotide phosphohydrolase, encoded by Cau_ji_chr_1760. Included by getKEGGModelForOrganism (using HMMs)
- H2O + Nicotinate D-ribonucleoside -> D-Ribose + Nicotinate in the cytoplasm. nicotinate D-ribonucleoside ribohydrolase, encoded by Cau_ji_chr_1024. Included by getKEGGModelForOrganism (using HMMs)
- H2O + Nicotinamide D-ribonucleotide -> Orthophosphate + Nicotinamide-beta-riboside in the cytoplasm. nicotinamide ribonucleotide phosphohydrolase, encoded by Cau_ji_chr_1760. Included by getKEGGModelForOrganism (using HMMs)
- H2O + Nicotinamide-beta-riboside -> D-Ribose + Nicotinamide in the cytoplasm. N-ribosylnicotinamide ribohydrolase, encoded by Cau_ji_chr_1024 or Cau_ji_chr_2453. Included by getKEGGModelForOrganism (using HMMs)
- H2O + NAD+ + Histone N6-acetyl-L-lysine <-> H+ + Nicotinamide + Histone-L-lysine + O-Acetyl-ADP-ribose in the cytoplasm. R10633, encoded by Cau_ji_chr_0105. Included by getKEGGModelForOrganism (using HMMs)
- H2O + NAD+ + Protein N6-acetyl-L-lysine <-> H+ + Nicotinamide + Protein lysine + O-Acetyl-ADP-ribose in the cytoplasm. R10634, encoded by Cau_ji_chr_0105. Included by getKEGGModelForOrganism (using HMMs)
- ATP + NAD+ <-> NADP+ + ADP in the cytoplasm. ATP:NAD+ 2'-phosphotransferase, encoded by Cau_ji_chr_2832. Included by getKEGGModelForOrganism (using HMMs)
- NAD+ + NADPH <-> NADH + NADP+ in the cytoplasm. NADPH:NAD+ oxidoreductase, encoded by Cau_ji_chr_3572 or Cau_ji_chr_4363 or Cau_ji_chr_2404 or Cau_ji_chr_3569. Included by getKEGGModelForOrganism (using HMMs)
- NADH + Oxygen + H+ + 2,6-Dihydroxypyridine <-> H2O + NAD+ + 2,3,6-Trihydroxypyridine in the cytoplasm. 2,6-dihydroxypyridine,NADH:oxygen oxidoreductase (3-hydroxylating), encoded by Cau_ji_pla_0366. Included by getKEGGModelForOrganism (using HMMs)
- NADH + H+ + 2-Formylglutarate <-> NAD+ + (S)-2-(Hydroxymethyl)glutarate in the cytoplasm. (S)-2-hydroxymethylglutarate:NAD+ oxidoreductase, encoded by Cau_ji_chr_1828 or Cau_ji_chr_1816. Included by getKEGGModelForOrganism (using HMMs)
- 2 NADH + Oxygen + 2 H+ + 6-Hydroxy-3-succinoylpyridine <-> H2O + 2 NAD+ + Succinate semialdehyde + 2,5-Dihydroxypyridine in the cytoplasm. 4-(6-hydroxypyridin-3-yl)-4-oxobutanoate,NADH:oxygen oxidoreductase (3-hydroxylating, succinate semialdehyde releasing), encoded by Cau_ji_chr_0692. Included by getKEGGModelForOrganism (using HMMs)
- H2O + NAD+ + Succinate semialdehyde <-> NADH + Succinate + H+ in the cytoplasm. succinate-semialdehyde:NAD+ oxidoreductase, encoded by Cau_ji_chr_0845 or Cau_ji_chr_0846 or Cau_ji_pla_0425. Included by getKEGGModelForOrganism (using HMMs)
- H2O + NADP+ + Succinate semialdehyde <-> NADPH + Succinate + H+ in the cytoplasm. succinate-semialdehyde:NADP+ oxidoreductase, encoded by Cau_ji_chr_0845 or Cau_ji_chr_0846 or Cau_ji_pla_0425. Included by getKEGGModelForOrganism (using HMMs)
- H2O + NADP+ + 4-Oxo-1-(3-pyridyl)-1-butanone <-> NADPH + H+ + 3-Succinoylpyridine in the cytoplasm. 4-oxo-4-(pyridin-3-yl)butanal:NADP+ oxidoreductase, encoded by Cau_ji_chr_0486. Included by getKEGGModelForOrganism (using HMMs)

Genes: Cau_ji_chr_0327, Cau_ji_chr_2251, Cau_ji_chr_2832, Cau_ji_chr_3572, Cau_ji_chr_4363, Cau_ji_chr_2404, Cau_ji_chr_3569, Cau_ji_chr_0085, Cau_ji_chr_4481, Cau_ji_chr_0526, Cau_ji_chr_0845, Cau_ji_chr_0846, Cau_ji_pla_0425, Cau_ji_chr_1024, Cau_ji_chr_2453, Cau_ji_chr_1021, Cau_ji_chr_3960, Cau_ji_chr_0752, Cau_ji_chr_2240, Cau_ji_chr_3096, Cau_ji_chr_1760, Cau_ji_chr_0524, Cau_ji_pla_0366, Cau_ji_chr_0527, Cau_ji_chr_0694, Cau_ji_chr_1828, Cau_ji_chr_1816, Cau_ji_chr_0692, Cau_ji_chr_3101, Cau_ji_chr_4208, Cau_ji_chr_3102, Cau_ji_chr_0486, Cau_ji_chr_0105

Subsystem: Nicotinate and nicotinamide metabolism